One subsystem of 162156.0 (lanl/friendlyNets), a genome-scale metabolic model of uncultured Bacteroides sp.: 11 reactions and 11 genes.
The model file names no subsystems; reactions are grouped by the subsystem or pathway that their identifiers have in BiGG, VMH, KEGG or MetaCyc, so a group may be only a fragment of its pathway.

1. rxn41452_c0, EC 2.1.1.197
   S-Adenosyl-L-methionine + Malonyl-acyl-carrierprotein- <-> S-Adenosyl-homocysteine + Malonyl-acp-methyl-ester  (cytosol)
   Genes: SCJ92389.1

2. 3-oxo-glutaryl-[acp] methyl ester synthase
   Malonyl-acp-methyl-ester + Malonyl-acyl-carrierprotein- <-> CO2 + ACP + 3-Ketoglutaryl-ACP-methyl-ester  (cytosol)
   Genes: SCJ31764.1 or SCI55081.1 or SCJ32048.1 or SCJ32147.1

3. 3-oxo-glutaryl-[acp] methyl ester reductase, EC 1.1.1.100
   3-Ketoglutaryl-ACP-methyl-ester + NADPH + H+ <-> 3-Hydroxyglutaryl-ACP-methyl-ester + NADP  (cytosol)
   Genes: SCK00491.1 or SCJ97574.1

4. RXN-11477, EC 4.2.1.59
   3-Hydroxyglutaryl-ACP-methyl-ester -> H2O + Enoylglutaryl-ACP-methyl-esters  (cytosol)
   Genes: SCJ95680.1

5. RXN-11478, EC 1.3.1.10
   Enoylglutaryl-ACP-methyl-esters + NADPH + H+ <-> Glutaryl-ACP-methyl-esters + NADP  (cytosol)
   Genes: SCJ96009.1

6. RXN-11479, EC 2.3.1.41
   Malonyl-acyl-carrierprotein- + Glutaryl-ACP-methyl-esters -> CO2 + ACP + 3-Ketopimeloyl-ACP-methyl-esters  (cytosol)
   Genes: SCJ31764.1

7. 3-oxo-pimeloyl-[acp] methyl ester reductase, EC 1.1.1.100
   3-Ketopimeloyl-ACP-methyl-esters + NADPH + H+ <-> NADP + 3-hydroxypimeloyl-ACP-methyl-esters  (cytosol)
   Genes: SCJ96260.1 or SCK00491.1 or SCJ97574.1

8. RXN-11481, EC 4.2.1.59
   3-hydroxypimeloyl-ACP-methyl-esters -> H2O + Enoylpimeloyl-ACP-methyl-esters  (cytosol)
   Genes: SCJ95680.1

9. RXN-11482, EC 1.3.1.10
   Enoylpimeloyl-ACP-methyl-esters + NADPH + H+ <-> NADP + O-[S-(6-methoxycarbonylhexanoyl)pantetheine-4'-phosphoryl]-L-serine(1-) residue  (cytosol)
   Genes: SCJ96009.1

10. rxn46124_c0
   NAD + Glutaryl-ACP-methyl-esters -> NADH + H+ + Enoylglutaryl-ACP-methyl-esters  (cytosol)

11. biotin synthase, EC 2.8.1.6
   2 S-Adenosyl-L-methionine + L-Cysteine + Dethiobiotin -> L-Alanine + 2 L-Methionine + BIOT + 2 5'-Deoxyadenosine  (cytosol)
   Genes: SCJ92407.1

Subsystem: biotin biosynthesis I